blankName (saracardoso/Metabolic_Models): CoA synthesis
Organism: Homo sapiens
4 reactions and 2 genes.

reaction | equation | compartment | EC | gene rule | PMID
MAR01634: Pantothenate Kinase, Mitochondrial | ATP + pantothenate → ADP + H+ + D-4-phosphopantothenate | mitochondria | 2.7.1.33 | PANK2 | 11479594, 11923312, 12554685
MAR08204: Pyrophasphatase (Dephospho Coenzyme A, Extracellular) | H2O + dephospho-CoA → AMP + 2 H+ + phosphopantetheine | extracellular | - | - | -
MAR08984: Phosphatase, Extracellular | H2O + phosphopantetheine → Pi + pantetheine | extracellular | - | - | -
MAR11416: Phosphopantothenate-Cysteine Ligase | ATP + cysteine + D-4-phosphopantothenate → (R)-4-phosphopantothenoyl-cysteine + AMP + H+ + PPi | cytosol | 3.1.3.4 | PPCS | -